AGORA2 Burkholderia cenocepacia PC184: Phenylalanine metabolism
Organism: Burkholderia cenocepacia PC184
27 reactions and 53 genes.

- 3-hydroxycinnamic acid + proton + Nicotinamide adenine dinucleotide - reduced + O2 -> 2,3-dihydroxicinnamic acid + Water + Nicotinamide adenine dinucleotide in the cytosol. 3-hydroxycinnamate hydroxylase (EC 1.14.13.-), encoded by BCPG_RS31105.
- 3-(3-hydroxy-phenyl)propionate + proton + Nicotinamide adenine dinucleotide - reduced + O2 -> 3-(2,3-Dihydroxyphenyl)propanoate + Water + Nicotinamide adenine dinucleotide in the cytosol. 3-(3-hydroxy-phenyl)propionate hydroxylase (EC 1.14.13.-), encoded by BCPG_RS31105.
- D-Erythrose 4-phosphate + Water + Phosphoenolpyruvate -> 2-Dehydro-3-deoxy-D-arabino-heptonate 7-phosphate + hydrogenphosphate in the cytosol. 3-deoxy-D-arabino-heptulosonate 7-phosphate synthetase (EC 4.1.2.15), encoded by (BCPG_RS05435 or BCPG_RS24330) and unknown genes.
- 2-Dehydro-3-deoxy-D-arabino-heptonate 7-phosphate -> 3-Dehydroquinate + hydrogenphosphate in the cytosol. 3-dehydroquinate synthase (EC 4.2.3.4), encoded by WP_006477158.1 or BCPG_RS07050.
- 3-Dehydroquinate -> 3-Dehydroshikimate + Water in the cytosol. 3-dehydroquinate dehydratase, irreversible (EC 4.2.1.10), encoded by (BCPG_RS25555 or BCPG_RS06070) or (aroQ or WP_006476970.1).
- 3-Dehydroshikimate + proton + Nicotinamide adenine dinucleotide phosphate - reduced <-> Nicotinamide adenine dinucleotide phosphate + Shikimate in the cytosol. shikimate dehydrogenase (EC 1.1.1.25), encoded by BCPG_RS06040 or BCPG_RS25560 or (WP_006476965.1 or WP_006480490.1).
- ATP + Shikimate -> ADP + proton + Shikimate 5-phosphate in the cytosol. shikimate kinase (EC 2.7.1.71), encoded by BCPG_RS07055 or (WP_034174926.1 or WP_011694112.1).
- Phosphoenolpyruvate + Shikimate 5-phosphate <-> 5-O-(1-Carboxyvinyl)-3-phosphoshikimate + hydrogenphosphate in the cytosol. 3-phosphoshikimate 1-carboxyvinyltransferase (EC 2.5.1.19), encoded by BCPG_RS03895.
- 5-O-(1-Carboxyvinyl)-3-phosphoshikimate -> chorismate + hydrogenphosphate in the cytosol. chorismate synthase (EC 4.2.3.5), encoded by BCPG_RS01805 or WP_006476200.1.
- chorismate -> Prephenate in the cytosol. chorismate mutase (EC 5.4.99.5), encoded by (WP_006476613.1 or WP_006476576.1) or BCPG_RS04140.
- L-Arogenate + Oxaloacetate <-> L-aspartate + Prephenate in the cytosol. L-arogenate:2-oxoglutarate aminotransferase (EC 2.6.1.57), encoded by BCPG_RS13520 or BCPG_RS03120.
- proton + Prephenate -> Carbon dioxide + Water + keto-phenylpyruvate in the cytosol. prephenate dehydratase (EC 4.2.1.51), encoded by BCPG_RS03905 or BCPG_RS07835.
- 2-Oxoglutarate + L-phenylalanine <-> L-glutamate + keto-phenylpyruvate in the cytosol. Phenylalanine Transaminase (EC 2.6.1.1, 2.6.1.42, 2.6.1.5, 2.6.1.57, 2.6.1.58, 2.6.1.9), encoded by BCPG_RS13520 or (unknown gene and (WP_006477127.1 or BCPG_RS10560 or BCPG_RS06885)) or (BCPG_RS13520 or BCPG_RS17610).
- O2 + keto-phenylpyruvate -> 2-Hydroxyphenylacetate + Carbon dioxide in the cytosol. Phenylpyruvate:Oxygen Oxidoreductase (Hydroxylating, Decarboxylating) (EC 1.13.11.27), encoded by (WP_006479031.1 or BCPG_RS08505 or WP_006477405.1 or BCPG_RS17400 or WP_011547703.1) or (WP_006479031.1 or WP_006477405.1 or BCPG_RS08505 or WP_011547703.1 or BCPG_RS17400).
- 2 L-dopa <-> 2 3-(4-hydroxyphenyl)pyruvate + 2 Ammonium in the cytosol. 3,4-dihydroxy-L-phenylalanine:oxygen oxidoreductase (deaminating), encoded by WP_006477371.1.
- Water + 2-Hydroxy-6-oxonona-2,4-diene-1,9-dioate -> proton + 2-Oxopent-4-enoate + Succinate in the cytosol. 2-hydroxy-6-ketonona-2,4-dienedioic acid hydrolase (EC 3.7.1.-), encoded by BCPG_RS00800.
- Water + 2-Oxopent-4-enoate -> 4-Hydroxy-2-oxopentanoate in the cytosol. 2-oxopent-4-enoate hydratase (EC 4.2.1.80), encoded by BCPG_RS30255 or WP_006481336.1.
- Water + 2-hydroxy-6-ketononatrienedioate -> Fumarate + proton + 2-Oxopent-4-enoate in the cytosol. 2-hydroxy-6-ketononotrienedioate hydrolase (EC 3.7.1.14), encoded by BCPG_RS00800.
- proton + Melilotate + Nicotinamide adenine dinucleotide - reduced + O2 -> 3-(2,3-Dihydroxyphenyl)propanoate + Water + Nicotinamide adenine dinucleotide in the cytosol. Melilotate 3-monooxygenase (EC 1.14.13.4), encoded by BCPG_RS31105.
- O2 + L-phenylalanine + 5,6,7,8-tetrahydrobiopterin -> 6,7-dihydrobiopterin + Water + L-tyrosine in the cytosol. L-Phenylalanine,tetrahydrobiopterin:oxygen oxidoreductase (EC 1.14.16.1), encoded by BCPG_RS07690.
- Carbon dioxide + Water + Phenylphosphate <-> 4-hydroxybenzoate + 2 proton + hydrogenphosphate in the cytosol. Phenolic phosphate Hydrolase, encoded by WP_006480548.1.
- O2 + L-phenylalanine + 5,6,7,8-tetrahydrobiopterin -> 4a-hydroxytetrahydrobiopterin + L-tyrosine in the cytosol. L-Phenylalanine, Tetrahydrobiopterin:Oxygen Oxidoreductase (4-Hydroxylating), encoded by BCPG_RS07690.
- proton + L-phenylalanine -> Carbon dioxide + 2-phenylethanamine in the cytosol. L-Phenylalanine Carboxy-Lyase (EC 4.1.1.28, 4.1.1.53), encoded by BCPG_RS22090 or (WP_006478119.1 or BCPG_RS12390).
- Water + O2 + 2-phenylethanamine -> Hydrogen peroxide + Ammonium + phenylacetaldehyde in the cytosol. Phenethylamine Oxidase (EC 1.4.3.21, 1.4.3.4, 1.4.3.6), encoded by BCPG_RS23005.
- Water + Nicotinamide adenine dinucleotide + phenylacetaldehyde -> 2 proton + Nicotinamide adenine dinucleotide - reduced + phenylacetate in the cytosol. Phenylacetaldehyde:NAD+ Oxidoreductase Phenylalanine Metabolism Styrene Degradation (EC 1.2.1.5), encoded by BCPG_RS31065 or BCPG_RS23745 or BCPG_RS27920.
- ATP + Coenzyme A + phenylacetate -> AMP + phenylacetyl-CoA(4-) + Diphosphate in the cytosol. Phenylacetate Coenzyme A Ligase (EC 6.2.1.30), encoded by BCPG_RS06400.
- L-phenylalanine <-> trans-Cinnamate + Ammonium in the cytosol. L-Phenylalanine ammonia-lyase, encoded by BCPG_RS13740 or BCPG_RS28710 or WP_006481066.1 or WP_006478341.1.